One subsystem of filtered-Reactions.tbl (DriesClose/Validation-PaRMMoSaHN), a genome-scale metabolic model of an organism or community that the file does not name: 19 reactions and 12 genes.

1. Pyruvate:carbon-dioxide ligase (ADP-forming), EC 6.4.1.1
   Pyruvate + ATP + H2CO3 → Phosphate + H+ + ADP + Oxaloacetate  (cytosol)
   Genes: KDHFCO_03370

2. 2-phospho-D-glycerate hydro-lyase (phosphoenolpyruvate-forming), EC 4.2.1.11
   2-Phospho-D-glycerate ⇌ H2O + Phosphoenolpyruvate  (cytosol)
   Genes: KDHFCO_01500 or KDHFCO_01505 or KDHFCO_03280

3. D-Fructose-1,6-bisphosphate 1-phosphohydrolase, EC 3.1.3.11
   H2O + D-fructose-1,6-bisphosphate → Phosphate + D-fructose-6-phosphate  (cytosol)
   Genes: KDHFCO_01395

4. D-glucose-6-phosphate aldose-ketose-isomerase, EC 5.3.1.9
   D-glucose-6-phosphate ⇌ D-fructose-6-phosphate  (cytosol)
   Genes: KDHFCO_12730

5. beta-D-Glucose 6-phosphate ketol-isomerase, EC 5.3.1.9
   beta-D-Glucose 6-phosphate ⇌ D-fructose-6-phosphate  (cytosol)
   Genes: KDHFCO_12730

6. D-fructose-1,6-bisphosphate D-glyceraldehyde-3-phosphate-lyase (glycerone-phosphate-forming), EC 4.1.2.13, 4.1.2.7
   D-fructose-1,6-bisphosphate ⇌ Glycerone-phosphate + Glyceraldehyde3-phosphate  (cytosol)
   Genes: KDHFCO_11230

7. D-glyceraldehyde-3-phosphate aldose-ketose-isomerase, EC 5.3.1.1
   Glyceraldehyde3-phosphate ⇌ Glycerone-phosphate  (cytosol)
   Genes: KDHFCO_07435

8. Sedoheptulose 1,7-bisphosphate D-glyceraldehyde-3-phosphate-lyase, EC 4.1.2.13, 4.1.2.7
   Sedoheptulose 1,7-bisphosphate ⇌ Glycerone-phosphate + D-Erythrose4-phosphate  (cytosol)
   Genes: KDHFCO_11230

9. D-Fructose 1-phosphate D-glyceraldehyde-3-phosphate-lyase, EC 4.1.2.13, 4.1.2.7
   D-fructose-1-phosphate ⇌ Glycerone-phosphate + D-Glyceraldehyde  (cytosol)
   Genes: KDHFCO_11230

10. beta-D-fructose-1,6-bisphosphate D-glyceraldehyde-3-phosphate-lyase (glycerone-phosphate-forming), EC 4.1.2.13, 4.1.2.7
   1,6-di-O-phosphonato-beta-D-fructofuranose ⇌ Glycerone-phosphate + Glyceraldehyde3-phosphate  (cytosol)
   Genes: KDHFCO_11230

11. D-Glyceraldehyde-3-phosphate:NAD+ oxidoreductase(phosphorylating), EC 1.2.1.12
   Phosphate + NAD + Glyceraldehyde3-phosphate ⇌ H+ + NADH + 1,3-Bisphospho-D-glycerate  (cytosol)
   Genes: KDHFCO_02840 or KDHFCO_13210

12. ATP:3-phospho-D-glycerate 1-phosphotransferase, EC 2.7.2.3
   ATP + 3-Phosphoglycerate ⇌ ADP + 1,3-Bisphospho-D-glycerate  (cytosol)
   Genes: KDHFCO_01325

13. 2,3-bisphospho-D-glycerate 2-phosphohydrolase, EC 5.4.2.11, 3.1.3.13
   H2O + DPG → Phosphate + 2 H+ + 3-Phosphoglycerate  (cytosol)
   Genes: KDHFCO_01880

14. 2-Phospho-D-glycerate 2,3-phosphomutase, EC 5.4.2.11, 3.1.3.13
   2-Phospho-D-glycerate ⇌ 3-Phosphoglycerate  (cytosol)
   Genes: KDHFCO_01880

15. alpha-D-Glucose 6-phosphate ketol-isomerase, EC 5.3.1.9
   D-glucose-6-phosphate ⇌ beta-D-Glucose 6-phosphate  (cytosol)
   Genes: KDHFCO_12730

16. 3-Phospho-D-erythronate hydro-lyase, EC 4.2.1.11
   3-Phospho-D-erythronate ⇌ H2O + Phosphoenol-4-deoxy-3-tetrulosonate  (cytosol)
   Genes: KDHFCO_01500 or KDHFCO_01505 or KDHFCO_03280

17. alpha-D-Glucose 6-phosphate ketol-isomerase, EC 5.3.1.9
   6-O-phosphonato-alpha-D-glucopyranose ⇌ 6-O-phosphonato-beta-D-fructofuranose  (cytosol)
   Genes: KDHFCO_12730

18. beta-D-Fructose 1,6-bisphosphate 1-phosphohydrolase, EC 3.1.3.11
   H2O + 1,6-di-O-phosphonato-beta-D-fructofuranose → Phosphate + 6-O-phosphonato-beta-D-fructofuranose  (cytosol)
   Genes: KDHFCO_01395

19. Fructose-bisphosphatase, EC 3.1.3.11
   H2O + 1,6-di-O-phosphonato-beta-D-fructofuranose → Phosphate + D-fructose-6-phosphate  (cytosol)
   Genes: KDHFCO_01395

Genes: KDHFCO_03370, KDHFCO_01500, KDHFCO_01505, KDHFCO_03280, KDHFCO_01395, KDHFCO_12730, KDHFCO_07435, KDHFCO_02840, KDHFCO_13210, KDHFCO_11230, KDHFCO_01325, KDHFCO_01880

Subsystem: gluconeogenesis III